One subsystem of AGORA2 Escherichia coli DEC1A, a genome-scale metabolic model of Escherichia coli DEC1A, version 2.01: 31 reactions and 31 genes.

1. Glucosyltransferase IV, reversible, EC 2.4.1.-
   phosphate + Sucrose <-> D-Fructose + D-Glucose 1-phosphate  (cytosol)
   Genes: WP_000810472.1
   MetaNetX MNXR79288

2. 3-deoxy-D-manno-octulosonic-acid 8-phosphate synthease, reversible, EC 2.5.1.55
   D-Arabinose 5-phosphate + H2O + Phosphoenolpyruvate <-> 3-Deoxy-D-manno-octulosonate 8-phosphate + phosphate  (cytosol)
   Genes: BE46_RS16960
   MetaNetX MNXR3176

3. 3-deoxy-manno-octulosonate-8-phosphatase, EC 3.1.3.45
   H2O + 3-Deoxy-D-manno-octulosonate 8-phosphate -> 3-Deoxy-D-manno-2-octulosonate + phosphate  (cytosol)
   Genes: BE46_RS06895
   MetaNetX MNXR3175

4. 3-deoxy-manno-octulosonate cytidylyltransferase, EC 2.7.7.38
   CTP + 3-Deoxy-D-manno-2-octulosonate -> CMP-3-deoxy-D-manno-octulosonate + Diphosphate  (cytosol)
   Genes: (WP_000011611.1 or BE46_RS18400) or (WP_000922439.1 or BE46_RS21865)
   MetaNetX MNXR69298

5. 3-deoxy-D-manno-octulosonic acid transferase, EC 2.4.99.13
   CMP-3-deoxy-D-manno-octulosonate + KDO-lipid IV(A) <-> CMP + H+ + KDO(2)-lipid IV(A)  (cytosol)
   MetaNetX MNXR3620

6. Endotoxin Synthesis (lauroyl transferase), EC 2.3.1.-
   Dodecanoyl-ACP (n-C12:0ACP) + KDO(2)-lipid IV(A) -> acyl carrier protein + KDO(2)-lipid IV(A) with laurate  (cytosol)
   Genes: BE46_RS17735 or BE46_RS11030 or BE46_RS13945
   MetaNetX MNXR37169

7. Endotoxin Synthesis (myristoyl transferase), EC 2.3.1.-
   KDO(2)-lipid IV(A) with laurate + Myristoyl-ACP (n-C14:0ACP) -> acyl carrier protein + KDO(2)-lipid (A)  (cytosol)
   Genes: WP_001311881.1
   MetaNetX MNXR26675

8. heptosyltransferase I (LPS core synthesis), EC 2.4.1.-
   ADP-L-glycero-D-manno-heptose + KDO(2)-lipid (A) -> ADP + H+ + heptosyl-kdo2-lipidA  (cytosol)
   Genes: BE46_RS04985
   MetaNetX MNXR2941

9. heptosyltransferase II (LPS core synthesis), EC 2.4.1.-
   ADP-L-glycero-D-manno-heptose + heptosyl-kdo2-lipidA -> ADP + H+ + heptosyl-heptosyl-kdo2-lipidA  (cytosol)
   Genes: BE46_RS04990
   MetaNetX MNXR2942

10. LPS heptose kinase I (LPS core synthesis), EC 2.7.1.166
   ATP + heptosyl-heptosyl-kdo2-lipidA -> ADP + H+ + phospho-heptosyl-heptosyl-kdo2-lipidA  (cytosol)
   Genes: BE46_RS04950
   MetaNetX MNXR69227

11. heptosyltransferase III (LPS core synthesis), EC 2.4.1.-
   ADP-L-glycero-D-manno-heptose + phospho-heptosyl-heptosyl-kdo2-lipidA -> ADP + H+ + heptosyl-phospho-heptosyl-heptosyl-kdo2-lipidA  (cytosol)
   Genes: BE46_RS04940
   MetaNetX MNXR83108

12. LPS heptose kinase II (LPS core synthesis), EC 2.7.1.167
   ATP + heptosyl-phospho-heptosyl-heptosyl-kdo2-lipidA -> ADP + H+ + phospho-heptosyl-phospho-heptosyl-heptosyl-kdo2-lipidA  (cytosol)
   Genes: BE46_RS04970
   MetaNetX MNXR69228

13. 3-deoxy-D-manno-octulosonic acid transferase III (LPS core biosynthesis), EC 2.4.99.12
   CMP-3-deoxy-D-manno-octulosonate + phospho-heptosyl-phospho-heptosyl-heptosyl-kdo2-lipidA -> CMP + H+ + kdo-phospho-heptosyl-phospho-heptosyl-heptosyl-kdo2-lipidA  (cytosol)
   Genes: BE46_RS04975
   MetaNetX MNXR69478

14. rhamnosyltransferase I (LPS core biosynthesis), EC 2.4.1.-
   dTDP-L-rhamnose + kdo-phospho-heptosyl-phospho-heptosyl-heptosyl-kdo2-lipidA -> dTDP + H+ + inner core oligosaccharide lipid A (E coli)  (cytosol)
   MetaNetX MNXR94267

15. glucosyltransferase I (LPS core synthesis), EC 2.4.1.-
   inner core oligosaccharide lipid A (E coli) + UDPglucose -> glucosyl-inner core oligosaccharide lipid A + H+ + UDP  (cytosol)
   Genes: BE46_RS04945
   MetaNetX MNXR94192

16. galactosyltransferase I (LPS core synthesis), EC 2.4.1.-
   glucosyl-inner core oligosaccharide lipid A + UDPglucose -> galactosyl-glucosyl-inner core oligosaccharide lipid A + H+ + UDP  (cytosol)
   MetaNetX MNXR69104

17. glucosyltransferase II (LPS core synthesis), EC 2.4.1.-
   galactosyl-glucosyl-inner core oligosaccharide lipid A + UDPglucose -> glucosyl-galactosyl-glucosyl-inner core oligosaccharide lipid A + H+ + UDP  (cytosol)
   MetaNetX MNXR69158

18. glucosyltransferase III (LPS core synthesis), EC 2.4.1.-
   glucosyl-galactosyl-glucosyl-inner core oligosaccharide lipid A + UDPglucose -> glucosyl-glucosyl-galactosyl-glucosyl-inner core oligosaccharide lipid A + H+ + UDP  (cytosol)
   MetaNetX MNXR69159

19. heptosyltransferase IV (LPS core synthesis), EC 2.4.1.56
   ADP-L-glycero-D-manno-heptose + glucosyl-glucosyl-galactosyl-glucosyl-inner core oligosaccharide lipid A -> ADP + core oligosaccharide lipid A + H+  (cytosol)
   Genes: BE46_RS0125830
   MetaNetX MNXR83109

20. 3-deoxy-D-manno-octulosonic acid transferase, EC 2.4.99.12
   CMP-3-deoxy-D-manno-octulosonate + 2,3,23-Tetrakis(beta-hydroxymyristoyl)-D-glucosaminyl-1,6-beta-D-glucosamine 1,4-bisphosphate -> CMP + H+ + KDO-lipid IV(A)  (cytosol)
   MetaNetX MNXR3619

21. sedoheptulose 7-phosphate isomerase (reversible), EC 5.3.1.-
   Sedoheptulose 7-phosphate <-> D-Glycero-D-manno-heptose 7-phosphate  (cytosol)
   MetaNetX MNXR19002

22. D-glycero-D-manno-heptose 7-phosphate kinase, EC 2.7.1.167, 2.7.7.70
   ATP + D-Glycero-D-manno-heptose 7-phosphate -> ADP + D-Glycero-D-manno-heptose 1,7-bisphosphate + H+  (cytosol)
   MetaNetX MNXR58824

23. D-glycero-D-manno-heptose 1,7-bisphosphate phosphatase, EC 3.1.3.82, 3.1.3.83
   D-Glycero-D-manno-heptose 1,7-bisphosphate + H2O -> D-Glycero-D-manno-heptose 1-phosphate + phosphate  (cytosol)
   Genes: BE46_RS21725 or WP_001298457.1
   MetaNetX MNXR2786

24. D-glycero-D-manno-hepose 1-phosphate adenyltransferase, EC 2.7.1.167, 2.7.7.70
   ATP + D-Glycero-D-manno-heptose 1-phosphate + H+ -> ADP-D-glycero-D-manno-heptose + Diphosphate  (cytosol)
   MetaNetX MNXR74523

25. ADP-D-glycero-D-manno-heptose epimerase, EC 5.1.3.20
   ADP-D-glycero-D-manno-heptose -> ADP-L-glycero-D-manno-heptose  (cytosol)
   Genes: BE46_RS04995 or WP_001339507.1
   MetaNetX MNXR74422

26. dTDP-4-dehydrorhamnose reductase, reversible, EC 1.1.1.133
   dTDP-4-dehydro-6-deoxy-L-mannose(2-) + H+ + NADPH <-> dTDP-L-rhamnose + NADP+  (cytosol)
   MetaNetX MNXR69950

27. UDP-3-O-acetylglucosamine deacetylase, EC 3.5.1.108
   H2O + UDP-3-O-(3-hydroxytetradecanoyl)-N-acetylglucosamine -> Acetate + UDP-3-O-(3-hydroxytetradecanoyl)-D-glucosamine  (cytosol)
   Genes: BE46_RS22245 or WP_000595482.1
   MetaNetX MNXR56025

28. UDP-3-O-(3-hydroxymyristoyl)glucosamine acyltransferase, EC 2.3.1.191
   (R)-3-Hydroxytetradecanoyl-[acyl-carrier protein] + UDP-3-O-(3-hydroxytetradecanoyl)-D-glucosamine -> acyl carrier protein + H+ + UDP-2,3-bis(3-hydroxytetradecanoyl)glucosamine  (cytosol)
   Genes: BE46_RS21845
   MetaNetX MNXR38093

29. Lipid A disaccaride synthase, EC 2.4.1.182
   2,3-Bis(3-hydroxytetradecanoyl)-beta-D-glucosaminyl 1-phosphate + UDP-2,3-bis(3-hydroxytetradecanoyl)glucosamine -> H+ + Lipid A Disaccharide + UDP  (cytosol)
   Genes: BE46_RS21830 or WP_000139674.1
   MetaNetX MNXR55674

30. Tetraacyldisaccharide 4kinase, EC 2.7.1.130
   ATP + Lipid A Disaccharide -> ADP + H+ + 2,3,23-Tetrakis(beta-hydroxymyristoyl)-D-glucosaminyl-1,6-beta-D-glucosamine 1,4-bisphosphate  (cytosol)
   Genes: WP_000570553.1 or BE46_RS18415
   MetaNetX MNXR5010

31. UDP-sugar hydrolase, EC 3.6.1.45
   H2O + UDP-2,3-bis(3-hydroxytetradecanoyl)glucosamine -> 2 H+ + 2,3-Bis(3-hydroxytetradecanoyl)-beta-D-glucosaminyl 1-phosphate + UMP  (cytosol)
   Genes: BE46_RS20275
   MetaNetX MNXR5314

Genes: BE46_RS04995, WP_001339507.1, BE46_RS17735, BE46_RS11030, BE46_RS13945, WP_001311881.1, BE46_RS04945, WP_000810472.1, BE46_RS21725, WP_001298457.1, BE46_RS04950, BE46_RS04970, BE46_RS04985, BE46_RS04990, BE46_RS04940, BE46_RS0125830, WP_000011611.1, BE46_RS18400, WP_000922439.1, BE46_RS21865, BE46_RS06895, BE46_RS16960, BE46_RS21830, WP_000139674.1, BE46_RS04975, WP_000570553.1, BE46_RS18415, BE46_RS21845, BE46_RS22245, WP_000595482.1, BE46_RS20275

Subsystem: Lipopolysaccharide biosynthesis